One subsystem of Lactobacillus plantarum strain UC8491 (Tjmoutinho/Lactobacillus), a genome-scale metabolic model of Lactiplantibacillus plantarum: 9 reactions and 11 genes.
The model file names no subsystems; reactions are grouped by the subsystem or pathway that their identifiers have in BiGG, VMH, KEGG or MetaCyc, so a group may be only a fragment of its pathway.

1. D-sorbitol-6-phosphate:NAD 2-oxidoreductase, EC 1.1.1.140
   NAD + Sorbitol 6-phosphate <=> NADH + H+ + D-fructose-6-phosphate  (cytosol)
   Genes: 1590_._262_._peg_._1653 or 1590_._262_._peg_._1653

2. ATP:6-deoxy-L-galactose 1-phosphotransferase, EC 2.7.1.52
   ATP + L-Fucose <=> ADP + H+ + L-Fucose 1-phosphate  (cytosol)
   Genes: 1590_._262_._peg_._1462

3. ATP:D-fructose 1-phosphotransferase, EC 2.7.1.3
   ATP + D-Fructose <=> ADP + H+ + D-fructose-1-phosphate  (cytosol)
   Genes: 1590_._262_._peg_._2425

4. ATP:D-fructose-1-phosphate 6-phosphotransferase, EC 2.7.1.56
   ATP + D-fructose-1-phosphate <=> ADP + H+ + D-fructose-1,6-bisphosphate  (cytosol)
   Genes: 1590_._262_._peg_._1462 or 1590_._262_._peg_._2867

5. D-Fructose 1-phosphate D-glyceraldehyde-3-phosphate-lyase, EC 4.1.2.13
   D-fructose-1-phosphate <=> Glycerone-phosphate + D-Glyceraldehyde  (cytosol)
   Genes: 1590_._262_._peg_._70

6. L-Rhamnulose-1-phosphate lactaldehyde-lyase, EC 4.1.2.19
   L-Rhamnulose 1-phosphate <=> Glycerone-phosphate + L-Lactaldehyde  (cytosol)
   Genes: 1590_._262_._peg_._2960 or (1590_._262_._peg_._1978 or 1590_._262_._peg_._2932)

7. ATP:D-glyceraldehyde 3-phosphotransferase, EC 2.7.1.28
   ATP + D-Glyceraldehyde <=> ADP + H+ + Glyceraldehyde3-phosphate  (cytosol)
   Genes: 1590_._262_._peg_._1772

8. L-Rhamnose ketol-isomerase, EC 5.3.1.14
   L-Rhamnose <=> L-Rhamnulose  (cytosol)
   Genes: 1590_._262_._peg_._2961 or 1590_._262_._peg_._2961

9. ATP:L-rhamnulose 1-phosphotransferase, EC 2.7.1.5
   ATP + L-Rhamnulose <=> ADP + H+ + L-Rhamnulose 1-phosphate  (cytosol)
   Genes: 1590_._262_._peg_._2963

Subsystem: Fructose and mannose metabolism